AUG15_reduced_model_CF_ZeLa_P4_Bio144 (LewisLabUCSD/iCHO3K): HYALURONAN METABOLISM
Organism: an organism or community that the file does not name
5 reactions and 9 genes.

- h2o + hyaluronan => d-glucuronate + hyaluronan degradation product 1 in the lysosome. beta-glucuronidase, lysosomal, encoded by Gusb or Hyal3.
- h2o + hyaluronan degradation product 1 => n-acetyl-d-glucosamine + hyaluronan biosynthesis, precursor 1 in the lysosome. beta-N-acetylhexosaminidase, lysosomal, encoded by Hexa or (Hexa and LOC100756663 and LOC100756951 and LOC100766960).
- 2 h2o + hyaluronan biosynthesis, precursor 1 => n-acetyl-d-glucosamine + d-glucuronate in the lysosome. beta-glucuronidase, lysosomal, encoded by Gusb.
- udp-d-glucuronate [cytosol] + udp-n-acetyl-d-glucosamine [cytosol] => 2 H+ [cytosol] + 2 udp c9h11n2o12p2 [cytosol] + hyaluronan biosynthesis, precursor 1 [extracellular space]. hyaluronan synthase, encoded by Has2 or Has3 or LOC113833756.
- udp-d-glucuronate [cytosol] + udp-n-acetyl-d-glucosamine [cytosol] + hyaluronan biosynthesis, precursor 1 [extracellular space] => 2 H+ [cytosol] + 2 udp c9h11n2o12p2 [cytosol] + hyaluronan [extracellular space]. hyaluronan synthase, encoded by Has2 or Has3 or LOC113833756.

Genes: Gusb, Hyal3, Has2, Has3, LOC113833756, Hexa, LOC100756663, LOC100756951, LOC100766960